Aminobenzoate degradation in Escherichia coli KTE218
Subsystem of AGORA2 Escherichia coli KTE218, a genome-scale metabolic model of Escherichia coli KTE218, version 2.01. It holds 4 reactions and 7 genes.

1. 4 hydroxybenzoate carboxy lyase phenol forming
   4-hydroxybenzoate + H+ <-> CO2 + Phenol  (cytosol)
   Genes: A17A_RS20275

2. 4-Nitrophenyl phosphate phosphohydrolase, EC 3.1.3.1, 3.1.3.2, 3.1.3.41
   4-nitrophenyl phosphate(2-) + H2O -> H+ + phosphate + 4-Hydroxynitrobenzene, p-Nitrophenol  (cytosol)
   Genes: (WP_001304842.1 or WP_001180884.1 or A17A_RS17055) or WP_000114254.1

3. ATP:anthranilate N-adenylyltransferase
   anthranilate + ATP <-> N-Adenylylanthranilate + Diphosphate  (cytosol)
   Genes: A17A_RS18230

4. Acylamide aminohydrolase, EC 3.5.1.4
   Benzamide + H2O -> benzoate + Ammonium  (cytosol)
   Genes: A17A_RS17575